Fatty Acid Metabolism in an organism or community that the file does not name
Subsystem of GintestinalisAssemblageBGS (maureencarey/paradigm), a genome-scale metabolic model of an organism or community that the file does not name. It holds 7 reactions and 2 genes.
The model file names no subsystems; reactions are grouped by the subsystem or pathway that their identifiers have in BiGG, VMH, KEGG or MetaCyc, so a group may be only a fragment of its pathway.

1. Coniferonic acid:CoA ligase (AMP-forming)
   ATP + Coniferonic acid (18:4(5Z,9Z,12Z,15Z)) + CoA -> AMP + Coniferonyl-coa + H+ + Diphosphate  (cytosol)
   Genes: GL50581_2579-t26_1-p1

2. Fatty acid  CoA ligase  tetradecenoate, EC 6.2.1.3
   ATP + CoA + Tetradecenoate (n-C14:1) -> AMP + Diphosphate + Tetradecenoyl-CoA (n-C14:1CoA)  (cytosol)
   Genes: GL50581_2579-t26_1-p1

3. Pinolenic acid:CoA ligase (AMP-forming)
   ATP + CoA + Pinolenic acid (18:3(5Z,9Z,12Z)) -> AMP + Pinolenyl-coa + Diphosphate  (cytosol)
   Genes: GL50581_2579-t26_1-p1

4. Fatty acyl ACP hydrolase, EC 3.1.2.14
   H2O + Octadecanoyl-ACP (n-C18:0ACP) -> Acyl carrier protein + H+ + Octadecanoate (n-C18:0)  (cytosol)

5. Fatty acid synthase  n C240   lumped reaction
   9 H+ + 3 Malonyl CoA C24H33N7O19P3S + 6 NADPH + Octadecanoate (n-C18:0) -> 3 CO2 + 3 CoA + 3 H2O + 6 NADP+ + Tetracosanoate n C240  (cytosol)
   Genes: GL50581_2788-t26_1-p1

6. Fatty acid synthase  n C260
   3 H+ + Malonyl CoA C24H33N7O19P3S + 2 NADPH + Tetracosanoate n C240 -> CO2 + CoA + H2O + Hexacosanoate n C260 + 2 NADP+  (cytosol)
   Genes: GL50581_2788-t26_1-p1

7. Long-Chain-Fatty-Acid Coenzyme A Ligase
   ATP + CoA + Dodecanoate (n-C12:0) -> AMP + Dodecanoyl-CoA (n-C12:0CoA) + Diphosphate  (cytosol)

Genes: GL50581_2788-t26_1-p1, GL50581_2579-t26_1-p1